One subsystem of Allomuricauda_algicola (AuReMe/HoloInteract), a genome-scale metabolic model of Flagellimonas algicola: 3 reactions and 3 genes.

1. tRNA guanosine(34) transglycosylase Tgt
   a guanine34 in tRNA + preQ1 => guanine + a 7-aminomethyl-7-deazaguanosine34 in tRNA  (cytosol)
   Genes: FGG15_RS18515

2. tRNA preQ1(34) S-adenosylmethionine ribosyltransferase-isomerase QueA
   S-adenosyl-L-methionine + a 7-aminomethyl-7-deazaguanosine34 in tRNA => an epoxyqueuosine34 in tRNA + adenine + L-methionine + H+  (cytosol)
   Genes: FGG15_RS17050

3. tRNA epoxyqueuosine(34) reductase QueG
   an epoxyqueuosine34 in tRNA + a reduced two electron carrier => a queuosine34 in tRNA + an oxidized electron carrier + H2O  (cytosol)
   Genes: FGG15_RS09125

Subsystem: queuosine biosynthesis